EMBL GEMs Sneathia amnii SN35: Pentose phosphate pathway
Organism: Sneathia amnii SN35
9 reactions and 9 genes.
The model file names no subsystems; reactions are grouped by the subsystem or pathway that their identifiers have in BiGG, VMH, KEGG or MetaCyc, so a group may be only a fragment of its pathway.

reaction | equation | compartment | EC | gene rule | PMID
2-dehydro-3-deoxy-phosphogluconate aldolase | 2-Dehydro-3-deoxy-D-gluconate 6-phosphate -> Glyceraldehyde 3-phosphate + Pyruvate | cytosol | 4.1.2.55 | WP_084710363.1 | -
Transaldolase | Glyceraldehyde 3-phosphate + Sedoheptulose 7-phosphate <-> D-Erythrose 4-phosphate + D-Fructose 6-phosphate | cytosol | 2.2.1.2 | VC03_RS00805 | -
Sedoheptulose 1,7-bisphosphate D-glyceraldehyde-3-phosphate-lyase | Sedoheptulose 1,7-bisphosphate <-> Dihydroxyacetone phosphate + D-Erythrose 4-phosphate | cytosol | 4.1.2.13 | - | -
Transketolase | D-Erythrose 4-phosphate + D-Xylulose 5-phosphate <-> D-Fructose 6-phosphate + Glyceraldehyde 3-phosphate | cytosol | 2.2.1.1 | (VC03_RS00275 and VC03_RS03850) or (VC03_RS03850 and VC03_RS03855) | -
Transketolase | Alpha-D-Ribose 5-phosphate + D-Xylulose 5-phosphate <-> Glyceraldehyde 3-phosphate + Sedoheptulose 7-phosphate | cytosol | 2.2.1.1 | (VC03_RS00275 and VC03_RS03850) or (VC03_RS03850 and VC03_RS03855) | -
Phosphofructokinase (s7p) | ATP + Sedoheptulose 7-phosphate -> ADP + H+ + Sedoheptulose 1,7-bisphosphate | cytosol | 2.7.1.11 | pfkA | -
Glucose 6 phosphate isomerase | D-Glucose 6-phosphate <-> Beta D glucose 6 phosphate | cytosol | 5.3.1.9 | WP_046329230.1 | -
Ribose-5-phosphate isomerase | Alpha-D-Ribose 5-phosphate <-> D-Ribulose 5-phosphate | cytosol | 5.3.1.6 | rpiB | -
Ribulose 5-phosphate 3-epimerase | D-Ribulose 5-phosphate <-> D-Xylulose 5-phosphate | cytosol | 5.1.3.1 | rpe | -